Citrobacter_youngae_Metacyc (JunGeng/Microbiota-D3): glycolysis V (Pyrococcus)
Organism: Citrobacter youngae
7 reactions and 10 genes.

reaction | equation | compartment | EC | gene rule | PMID
F16ALDOLASE-RXN: fructose-bisphosphate aldolase;fructose-1,6-bisphosphate aldolase;D-fructose-1,6-bisphosphate D-glyceraldehyde-3-phosphate-lyase (glycerone-phosphate-forming);fructose bisphosphate aldolase;D-fructose 1,6-bisphosphate aldolase | beta-D-fructose 1,6-bisphosphate <-> glycerone phosphate + D-glyceraldehyde 3-phosphate | system | 4.1.2.13 | fbaA or fbaB | -
TRIOSEPISOMERIZATION-RXN: triose phosphate isomerase;D-glyceraldehyde-3-phosphate aldose-ketose-isomerase;triosephosphate isomerase;triose-phosphate isomerase | D-glyceraldehyde 3-phosphate <-> glycerone phosphate | system | 5.3.1.1 | tpiA | -
3PGAREARR-RXN: 2,3-bisphosphoglycerate-independent phosphoglycerate mutase;2,3-bisphosphoglycerate-dependent phosphoglycerate mutase;cofactor-independent phosphoglycerate mutase | 2-phospho-D-glycerate <-> 3-phospho-D-glycerate | system | 5.4.2.12 | gpmB or WP_061068778.1 | -
2PGADEHYDRAT-RXN: enolase;phosphoglycerate enolase;phosphopyruvate hydratase | 2-phospho-D-glycerate <-> phosphoenolpyruvate + H2O | system | 4.2.1.11 | eno | -
PEPSYNTH-RXN: phosphoenolpyruvate synthetase;pyruvate, water dikinase | ATP + pyruvate + H2O <-> AMP + phosphoenolpyruvate + 2 H+ + phosphate | system | 2.7.9.2 | WP_061067794.1 | -
PEPDEPHOS-RXN: pyruvate kinase | ADP + phosphoenolpyruvate + H+ -> ATP + pyruvate | system | 2.7.1.40 | pykF or pyk | -
PGLUCISOM-RXN: phosphohexose isomerase;phosphoglucose isomerase;glucose-6-phosphate isomerase;Glucose-6-phosphate isomerase;glucose 6-phosphate isomerase | D-glucose-6-phosphate <-> beta-D-fructofuranose 6-phosphate | system | 5.3.1.9 | pgi | -

Genes: fbaA, fbaB, gpmB, WP_061068778.1, eno, tpiA, pgi, WP_061067794.1, pykF, pyk